Path2Models BMID000000140606: Polyketide sugar unit biosynthesis
Organism: Actinobacillus pleuropneumoniae serotype 7 (strain AP76)
5 reactions and 9 genes.
The model assigns no subsystems; reactions are grouped by the KEGG pathway of their KEGG reaction, so a group may be only a fragment of its pathway. Arrows are two-way because the pipeline did not curate directions.

1. dTDP-6-deoxy-L-talose:NADP+ 4-oxidoreductase (MNXR19172_i), EC 1.1.1.133, 1.1.1.134
   H(+) + dTDP-4-dehydro-6-deoxy-L-mannose(2-) + NADPH <=> NADP(+) + dTDP-6-deoxy-beta-L-mannose  (intracellular)
   Genes: APP7_1473 or MetaCyc_GJI0_1518_MONOMER

2. dTDP-4-dehydro-6-deoxy-D-glucose 3,5-epimerase (MNXR20325_i), EC 5.1.3.13
   dTDP-4-dehydro-6-deoxy-L-mannose(2-) <=> dTDP-4-dehydro-6-deoxy-alpha-D-glucose  (intracellular)
   Genes: APP7_1474 or MetaCyc_GJI0_1519_MONOMER

3. dTDPglucose 4,6-hydro-lyase (MNXR5009_i), EC 4.2.1.46
   H2O + dTDP-4-dehydro-6-deoxy-alpha-D-glucose <=> dTDP-alpha-D-glucose  (intracellular)
   Genes: APP7_1471 or MetaCyc_GJI0_1516_MONOMER

4. dTTP:alpha-D-glucose-1-phosphate thymidylyltransferase (MNXR31449_i), EC 2.7.7.24, 2.7.7.33
   H(+) + diphosphate(3-) + dTDP-alpha-D-glucose <=> H(+) + dTTP(3-) + alpha-D-glucose 1-phosphate(2-)  (intracellular)
   Genes: APP7_1472 or MetaCyc_GJI0_1517_MONOMER

5. dTDP-4-amino-4,6-dideoxy-D-glucose:2-oxoglutarate aminotransferase (MNXR32461_i), EC 2.6.1.33, 2.6.1.59
   dTDP-4-amino-4,6-dideoxy-D-glucose(1-) + 2-oxoglutarate <=> dTDP-4-dehydro-6-deoxy-alpha-D-glucose + L-glutamate  (intracellular)
   Genes: MetaCyc_GJI0_1671_MONOMER

Genes: APP7_1473, MetaCyc_GJI0_1518_MONOMER, APP7_1474, MetaCyc_GJI0_1519_MONOMER, APP7_1471, MetaCyc_GJI0_1516_MONOMER, APP7_1472, MetaCyc_GJI0_1517_MONOMER, MetaCyc_GJI0_1671_MONOMER